# Carbon metabolism - Bulleidia sp. zg-1006
KEGG pathway bull01200
Organism: Bulleidia sp. zg-1006 (Prokaryotes > Bacteria > other Bacillota > Bulleidia)
The steps and any description are KEGG's general ones. This genome's genes are matched to them by orthology.
Class: Pathway map

[Glycolysis (Embden-Meyerhof pathway), glucose => pyruvate (module M00001, complete in this genome)]
1) alpha-D-Glucose => alpha-D-Glucose 6-phosphate. ATP + alpha-D-Glucose <=> ADP + alpha-D-Glucose 6-phosphate (R01786, EC 2.7.1.2). Catalysed by glucokinase: JOS54_04710.
2) alpha-D-Glucose 6-phosphate <=> D-Fructose 6-phosphate (R13199, EC 5.3.1.9). Catalysed by glucose-6-phosphate isomerase: JOS54_05490.
3) D-Fructose 6-phosphate => D-Fructose 1,6-bisphosphate. ATP + D-Fructose 6-phosphate <=> ADP + D-Fructose 1,6-bisphosphate (R00756, EC 2.7.1.11). Catalysed by 6-phosphofructokinase 1: pfkA (JOS54_02325).
4) D-Fructose 1,6-bisphosphate <=> Glycerone phosphate + D-Glyceraldehyde 3-phosphate (R01068, EC 4.1.2.13). Catalysed by fructose-bisphosphate aldolase, class I: JOS54_02765; fructose-bisphosphate aldolase, class II: fba (JOS54_01365).
5) Glycerone phosphate <=> D-Glyceraldehyde 3-phosphate. D-Glyceraldehyde 3-phosphate <=> Glycerone phosphate (R01015, EC 5.3.1.1). Catalysed by triosephosphate isomerase (TIM): JOS54_00860.
6) D-Glyceraldehyde 3-phosphate <=> 3-Phospho-D-glyceroyl phosphate. D-Glyceraldehyde 3-phosphate + Orthophosphate + NAD+ <=> 3-Phospho-D-glyceroyl phosphate + NADH + H+ (R01061, EC 1.2.1.12). Catalysed by glyceraldehyde 3-phosphate dehydrogenase (phosphorylating): gap (JOS54_00260).
7) 3-Phospho-D-glyceroyl phosphate <=> 3-Phospho-D-glycerate. ATP + 3-Phospho-D-glycerate <=> ADP + 3-Phospho-D-glyceroyl phosphate (R01512, EC 2.7.2.3). Catalysed by phosphoglycerate kinase: JOS54_00855.
8) 3-Phospho-D-glycerate <=> 2-Phospho-D-glycerate. 2-Phospho-D-glycerate <=> 3-Phospho-D-glycerate (R01518, EC 5.4.2.11). Catalysed by 2,3-bisphosphoglycerate-dependent phosphoglycerate mutase: gpmA (JOS54_00695).
9) 2-Phospho-D-glycerate <=> Phosphoenolpyruvate. 2-Phospho-D-glycerate <=> Phosphoenolpyruvate + H2O (R00658, EC 4.2.1.11). Catalysed by enolase 1/2/3: eno (JOS54_00865).
10) Phosphoenolpyruvate => Pyruvate. ATP + Pyruvate <=> ADP + Phosphoenolpyruvate (R00200, EC 2.7.1.40). Catalysed by pyruvate kinase: pyk (JOS54_02330).

[Cysteine biosynthesis, serine => cysteine (module M00021, complete in this genome)]
1) L-Serine => O-Acetyl-L-serine. L-Serine + Acetyl-CoA <=> O-Acetyl-L-serine + CoA (R00586, EC 2.3.1.30). Catalysed by serine O-acetyltransferase: JOS54_07105.
2) O-Acetyl-L-serine + Hydrogen sulfide => L-Cysteine. O-Acetyl-L-serine + Hydrogen sulfide <=> L-Cysteine + Acetate (R00897, EC 2.5.1.47). Catalysed by cysteine synthase: cysK (JOS54_07110).

[Phosphate acetyltransferase-acetate kinase pathway, acetyl-CoA => acetate (module M00579, complete in this genome)]
1) Acetyl-CoA <=> Acetyl phosphate. Acetyl-CoA + Orthophosphate <=> CoA + Acetyl phosphate (R00230, EC 2.3.1.8). Catalysed by phosphate acetyltransferase: pta (JOS54_04845).
2) Acetyl phosphate <=> Acetate. ATP + Acetate <=> ADP + Acetyl phosphate (R00315, EC 2.7.2.1). Catalysed by acetate kinase: JOS54_03410.

[Reductive pentose phosphate cycle (Calvin cycle) (module M00165, partly present)]
1) CO2 + D-Ribulose 1,5-bisphosphate => 3-Phospho-D-glycerate. Reaction R00024. No gene is listed for this step.
2) 3-Phospho-D-glycerate <=> 3-Phospho-D-glyceroyl phosphate. Reaction R01512 (JOS54_00855), as in step 7 of module M00001.
3) 3-Phospho-D-glyceroyl phosphate <=> D-Glyceraldehyde 3-phosphate. Reaction R01061 (gap), as in step 6 of module M00001.
4) D-Glyceraldehyde 3-phosphate <=> Glycerone phosphate. Reaction R01015 (JOS54_00860), as in step 5 of module M00001.
5) D-Glyceraldehyde 3-phosphate + Glycerone phosphate <=> D-Fructose 1,6-bisphosphate. Reaction R01068 (JOS54_02765, fba), as in step 4 of module M00001.
6) D-Fructose 1,6-bisphosphate => D-Fructose 6-phosphate. Reaction R00762. No gene is listed for this step.
7) D-Fructose 6-phosphate + D-Glyceraldehyde 3-phosphate <=> D-Erythrose 4-phosphate + D-Xylulose 5-phosphate (R01067, EC 2.2.1.1). Catalysed by transketolase: JOS54_07000, JOS54_07005.
8) D-Erythrose 4-phosphate + Glycerone phosphate => Sedoheptulose 1,7-bisphosphate. Sedoheptulose 1,7-bisphosphate <=> Glycerone phosphate + D-Erythrose 4-phosphate (R01829, EC 4.1.2.13). Catalysed by fructose-bisphosphate aldolase, class I: JOS54_02765; fructose-bisphosphate aldolase, class II: fba.
9) From the product of step 7: D-Erythrose 4-phosphate + D-Fructose 6-phosphate <=> Sedoheptulose 7-phosphate + D-Glyceraldehyde 3-phosphate. Reaction R08575. No gene is listed for this step.
10) From the product of step 8: Sedoheptulose 1,7-bisphosphate => Sedoheptulose 7-phosphate. Reaction R01845. No gene is listed for this step.
11) Sedoheptulose 7-phosphate + D-Glyceraldehyde 3-phosphate <=> D-Ribose 5-phosphate + D-Xylulose 5-phosphate (R01641, EC 2.2.1.1). Catalysed by transketolase: JOS54_07000, JOS54_07005.
12) D-Ribose 5-phosphate <=> D-Ribulose 5-phosphate (R01056, EC 5.3.1.6). Catalysed by ribose 5-phosphate isomerase B: rpiB (JOS54_00915).
13) From the product of step 11: D-Xylulose 5-phosphate <=> D-Ribulose 5-phosphate. D-Ribulose 5-phosphate <=> D-Xylulose 5-phosphate (R01529, EC 5.1.3.1). Catalysed by ribulose-phosphate 3-epimerase: rpe (JOS54_04270), JOS54_05230.
14) D-Ribulose 5-phosphate => D-Ribulose 1,5-bisphosphate. Reaction R01523. No gene is listed for this step.

[Semi-phosphorylative Entner-Doudoroff pathway, gluconate => glycerate-3P (module M00308, partly present)]
1) D-Gluconic acid => 2-Dehydro-3-deoxy-D-gluconate. Reaction R01538. No gene is listed for this step.
2) 2-Dehydro-3-deoxy-D-gluconate => 2-Dehydro-3-deoxy-6-phospho-D-gluconate. ATP + 2-Dehydro-3-deoxy-D-gluconate <=> ADP + 2-Dehydro-3-deoxy-6-phospho-D-gluconate (R01541, EC 2.7.1.45). Catalysed by 2-dehydro-3-deoxygluconokinase: JOS54_04470.
3) 2-Dehydro-3-deoxy-6-phospho-D-gluconate <=> D-Glyceraldehyde 3-phosphate + Pyruvate (R05605, EC 4.1.2.14). Catalysed by 2-dehydro-3-deoxyphosphogluconate aldolase / (4S)-4-hydroxy-2-oxoglutarate aldolase: JOS54_04465.
4) D-Glyceraldehyde 3-phosphate <=> 3-Phospho-D-glyceroyl phosphate. Reaction R01061 (gap), as in step 6 of module M00001.
5) 3-Phospho-D-glyceroyl phosphate <=> 3-Phospho-D-glycerate. Reaction R01512 (JOS54_00855), as in step 7 of module M00001.

[Further reactions]
  Acetyl-CoA <=> Pyruvate. 2 Reduced ferredoxin + Acetyl-CoA + CO2 + 2 H+ <=> 2 Oxidized ferredoxin + Pyruvate + CoA (R01196, EC 1.2.7.1). Catalysed by pyruvate-ferredoxin/flavodoxin oxidoreductase: nifJ (JOS54_04560).
  Acetyl-CoA <=> Pyruvate. Pyruvate + CoA + Oxidized flavodoxin <=> Acetyl-CoA + CO2 + Reduced flavodoxin (R10866, EC 1.2.8.1). Catalysed by pyruvate-ferredoxin/flavodoxin oxidoreductase: nifJ.
  Pyruvate => Phosphoenolpyruvate. ATP + Pyruvate + Orthophosphate <=> AMP + Phosphoenolpyruvate + Diphosphate (R00206, EC 2.7.9.1). Catalysed by pyruvate, orthophosphate dikinase: JOS54_03015.
  Formate + Tetrahydrofolate => 10-Formyltetrahydrofolate. Tetrahydrofolate + Formate + ATP <=> ADP + Orthophosphate + 10-Formyltetrahydrofolate (R00943, EC 6.3.4.3). Catalysed by formate--tetrahydrofolate ligase: JOS54_00065.
  10-Formyltetrahydrofolate => 5,10-Methenyltetrahydrofolate. 5,10-Methenyltetrahydrofolate + H2O <=> 10-Formyltetrahydrofolate + H+ (R01655, EC 3.5.4.9). Catalysed by methylenetetrahydrofolate dehydrogenase (NADP+) / methenyltetrahydrofolate cyclohydrolase: folD (JOS54_01320).
  5,10-Methenyltetrahydrofolate => 5,10-Methylenetetrahydrofolate. 5,10-Methylenetetrahydrofolate + NADP+ <=> 5,10-Methenyltetrahydrofolate + NADPH (R01220, EC 1.5.1.5). Catalysed by methylenetetrahydrofolate dehydrogenase (NADP+) / methenyltetrahydrofolate cyclohydrolase: folD.
  D-Ribose 5-phosphate <=> 5-Phospho-alpha-D-ribose 1-diphosphate. ATP + D-Ribose 5-phosphate <=> AMP + 5-Phospho-alpha-D-ribose 1-diphosphate (R01049, EC 2.7.6.1). Catalysed by ribose-phosphate pyrophosphokinase: JOS54_00190.
  alpha-D-Glucose 6-phosphate <=> beta-D-Fructose 6-phosphate (R02740, EC 5.3.1.9). Catalysed by glucose-6-phosphate isomerase: JOS54_05490.
  L-Serine => Ammonia + Pyruvate. L-Serine <=> Pyruvate + Ammonia (R00220, EC 4.3.1.17). Catalysed by L-serine dehydratase: JOS54_03345.
  Ammonia => Carbamoyl phosphate. ATP + Ammonia + HCO3- <=> ADP + Carbamoyl phosphate + H2O (R00150, EC 2.7.2.2). Catalysed by carbamate kinase: arcC (JOS54_01845).

[Modules complete in this genome]
  Cysteine biosynthesis, serine => cysteine (M00021)
  Glycolysis, core module involving three-carbon compounds (M00002)
  PRPP biosynthesis, ribose-5P => PRPP (M00005)
  Glycolysis (Embden-Meyerhof pathway), glucose => pyruvate (M00001)
  Phosphate acetyltransferase-acetate kinase pathway, acetyl-CoA => acetate (M00579)
  Pyruvate oxidation, pyruvate => acetyl-CoA (M00307)
